# De Novo Triacylglycerol Biosynthesis TG(18:1(9Z)/18:3(6Z,9Z,12Z)/22:5(4Z,7Z,10Z,13Z,16Z)) (SMP0022390, PW023265)

Organism: Homo sapiens
Category: Metabolic

## Description
A triglyceride (TG, triacylglycerol, TAG, or triacylglyceride) is an ester derived from glycerol and three fatty acids. Triglycerides are the main constituents of body fat in humans and other animals, as well as vegetable fat. They are also present in the blood to enable the bidirectional transference of adipose fat and blood glucose from the liver, and are a major component of human skin oils. (Wikipedia) De novo biosynthesis of triglycerides is also known as the phosphatidic acid pathway, and it is mainly associated with the liver and adipose tissue. All membrane-localized enzymes are coloured dark green in the image. First, dihydroxyacetone phosphate (or glycerone phosphate) from glycolysis is used by the cytosolic enzyme glycerol-3-phosphate dehydrogenase [NAD(+)] to synthesize sn-glycerol 3-phosphate. Second, the mitochondrial outer membrane enzyme glycerol-3-phosphate acyltransferase esterifies an acyl-group to the sn-1 position of sn-glycerol 3-phosphate to form 1-acyl-sn-glycerol 3-phosphate (lysophosphatidic acid or LPA). The next three steps are localized to the endoplasmic reticulum membrane. The enzyme 1-acyl-sn-glycerol-3-phosphate acyltransferase converts LPA into phosphatidic acid (1,2-diacyl-sn-glycerol 3-phosphate) by esterifying an acyl-group to the sn-2 position of the glycerol backbone. Next, magnesium-dependent phosphatidate phosphatase catalyzes the conversion of phosphatidic acid into diacylglycerol. Last, the enzyme diacylglycerol O-acyltransferase synthesizes triacylglycerol from diacylglycerol and a fatty acyl-CoA.

## Proteins
Glycerol-3-phosphate acyltransferase 1, mitochondrial (GPAM, Q9HCL2); Glycerol-3-phosphate dehydrogenase [NAD(+)], cytoplasmic (GPD1, P21695); 1-acyl-sn-glycerol-3-phosphate acyltransferase alpha (AGPAT1, Q99943); Diacylglycerol O-acyltransferase 1 (DGAT1, O75907); Phosphatidate phosphatase LPIN1 (LPIN1, Q14693)

## Metabolites
Coenzyme A; DG(18:1(9Z)/18:3(6Z,9Z,12Z)/0:0); Dihydroxyacetone phosphate; Glycerol 3-phosphate; Hydrogen Ion; LPA(18:1(9Z)/0:0); NAD; NADH; Oleoyl-CoA; Osbondoyl-CoA; PA(18:1(9Z)/18:3(6Z,9Z,12Z)); Phosphate; TG(18:1(9Z)/18:3(6Z,9Z,12Z)/22:5(4Z,7Z,10Z,13Z,16Z)); Water; gamma-Linolenoyl-CoA

## Reactions and transport
1. NADH + Dihydroxyacetone phosphate + Hydrogen Ion => NAD + Glycerol 3-phosphate; catalyst: Glycerol-3-phosphate dehydrogenase [NAD(+)], cytoplasmic (GPD1)
2. Oleoyl-CoA + Glycerol 3-phosphate => Coenzyme A + LPA(18:1(9Z)/0:0); catalyst: Glycerol-3-phosphate acyltransferase 1, mitochondrial (GPAM)
3. LPA(18:1(9Z)/0:0) + gamma-Linolenoyl-CoA => Coenzyme A + PA(18:1(9Z)/18:3(6Z,9Z,12Z)); catalyst: 1-acyl-sn-glycerol-3-phosphate acyltransferase alpha (AGPAT1)
4. Water + PA(18:1(9Z)/18:3(6Z,9Z,12Z)) => DG(18:1(9Z)/18:3(6Z,9Z,12Z)/0:0) + Phosphate; catalyst: Phosphatidate phosphatase LPIN1 (LPIN1)
5. Osbondoyl-CoA + DG(18:1(9Z)/18:3(6Z,9Z,12Z)/0:0) => Coenzyme A + TG(18:1(9Z)/18:3(6Z,9Z,12Z)/22:5(4Z,7Z,10Z,13Z,16Z)); catalyst: Diacylglycerol O-acyltransferase 1 (DGAT1)

## Linked pathways
Glycolysis via Dihydroxyacetone phosphate

## References
PMID 18238778, PMID 21873652, PMID 16214399, PMID 8944226, PMID 24549054, PMID 7772607, PMID 14702039, PMID 17974005